Carnobacterium_maltaromaticum_A41_bc85__testmultiplegenomes.RAST.fbamodel (TheMEMOLab/SalmonMicrobialGenomeAtlas_SMGA): genome-scale metabolic model of Carnobacterium maltaromaticum
File Carnobacterium_maltaromaticum_A41_bc85__testmultiplegenomes.RAST.fbamodel.sbml in the GitHub repository TheMEMOLab/SalmonMicrobialGenomeAtlas_SMGA.

The model has 1098 reactions, 1134 metabolites and 1116 genes. Metabolites by compartment: cytosol_0 920, extracellular_0 214.
The model file names no subsystems; reactions are grouped by the subsystem or pathway that their identifiers have in BiGG, VMH, KEGG or MetaCyc, so a group may be only a fragment of its pathway.

Subsystems (reactions, genes):
- Reactions with no subsystem: 267, 295
- Transport: 121, 248
- Exchange and demand reactions: 109, 0
- Purine metabolism: 75, 76
- Pyrimidine metabolism: 63, 53
- Fatty acid biosynthesis: 37, 16
- Phenylalanine, tyrosine and tryptophan biosynthesis: 21, 29
- Glycine, serine and threonine metabolism: 19, 36
- Porphyrin and chlorophyll metabolism: 18, 8
- Lipopolysaccharide biosynthesis: 16, 2
- Glycolysis / Gluconeogenesis: 15, 62
- Cysteine and methionine metabolism: 15, 22
- Arginine and proline metabolism: 15, 41
- Alanine, aspartate and glutamate metabolism: 14, 26
- Ubiquinone and other terpenoid-quinone biosynthesis: 14, 11
- Pentose phosphate pathway: 13, 19
- Lysine biosynthesis: 13, 19
- Nicotinate and nicotinamide metabolism: 12, 18
- Terpenoid backbone biosynthesis: 12, 27
- Amino sugar and nucleotide sugar metabolism: 11, 21
- Pantothenate and CoA biosynthesis: 10, 13
- Valine, leucine and isoleucine biosynthesis: 10, 16
- One carbon pool by folate: 9, 7
- Citrate cycle (TCA cycle): 7, 11
- Methane metabolism: 7, 9
- Glycerophospholipid metabolism: 7, 17
- Galactose metabolism: 7, 31
- Streptomycin biosynthesis: 7, 13
- Peptidoglycan biosynthesis: 7, 8
- Vitamin B6 metabolism: 7, 8
- Propanoate metabolism: 6, 11
- Fatty acid elongation: 6, 2
- Pentose and glucuronate interconversions: 6, 11
- Inositol phosphate metabolism: 6, 8
- Starch and sucrose metabolism: 6, 17
- biotin biosynthesis I: 6, 6
- Pyruvate metabolism: 5, 7
- Glutathione metabolism: 5, 8
- Folate biosynthesis: 5, 6
- Butanoate metabolism: 4, 4
- Glyoxylate and dicarboxylate metabolism: 4, 6
- Fructose and mannose metabolism: 4, 12
- Valine, leucine and isoleucine degradation: 4, 3
- Glycerolipid metabolism: 3, 10
- Nitrogen metabolism: 3, 2
- D-Alanine metabolism: 3, 5
- D-Glutamine and D-glutamate metabolism: 3, 5
- glycerol-3-phosphate to cytochrome bo oxidase electron transfer: 2, 1
- Taurine and hypotaurine metabolism: 2, 4
- Phenylalanine metabolism: 2, 10
- Riboflavin metabolism: 2, 1
- Carbon fixation in photosynthetic organisms: 2, 3
- Lysine degradation: 2, 1
- superpathway of chorismate metabolism: 2, 4
- Lipoic acid metabolism: 2, 4
- Biotin metabolism: 2, 1
- Benzoate degradation: 2, 4
- long-chain fatty acid activation: 2, 1
- Lipid A-core biosynthesis (E. coli K-12): 2, 0
- (aminomethyl)phosphonate degradation: 1, 3
- Fatty Acid Degradation: 1, 2
- glycerol degradation I: 1, 3
- 1,3-propanediol biosynthesis (engineered): 1, 1
- Carbon fixation pathways in prokaryotes: 1, 1
- superoxide radicals degradation: 1, 1
- ATP biosynthesis: 1, 8
- superpathway of methylglyoxal degradation: 1, 2
- aerobic respiration I (cytochrome c): 1, 6
- sedoheptulose bisphosphate bypass: 1, 1
- pentose phosphate pathway (oxidative branch) I: 1, 1
- methanogenesis from H2 and CO2: 1, 3
- S-adenosyl-L-methionine cycle I: 1, 1
- Tyrosine metabolism: 1, 1
- Histidine metabolism: 1, 2
- poly(ribitol phosphate) wall teichoic acid biosynthesis I (B. subtilis): 1, 1
- L-lysine biosynthesis I: 1, 2
- Synthesis and degradation of ketone bodies: 1, 2
- Ascorbate and aldarate metabolism: 1, 1
- Butirosin and neomycin biosynthesis: 1, 1
- rubber biosynthesis: 1, 2
- glycerol degradation V: 1, 7
- formaldehyde oxidation II (glutathione-dependent): 1, 2
- heterolactic fermentation: 1, 3
- Thiamine metabolism: 1, 2
- acetoin degradation: 1, 3
- Tryptophan metabolism: 1, 0
- ophiobolin F biosynthesis: 1, 3
- Sulfur metabolism: 1, 2
- enterobacterial common antigen biosynthesis: 1, 1
- L-ascorbate degradation I (bacterial, anaerobic): 1, 4
- 9-decynoate biosynthesis: 1, 2
- pyruvate fermentation to ethanol II: 1, 2
- L-lysine degradation VII: 1, 0
- pyruvate fermentation to acetate and lactate I: 1, 6
- UDP-N-acetyl-beta-L-fucosamine biosynthesis: 1, 1
- iron reduction and absorption: 1, 0

Biomass reaction GramNegativeBiomass auto biomass: 0.011024 dCTP + 0.00280616 Tetrahydrofolate + 0.285438 L-Lysine + 0.00280616 Ubiquinone-8 + 35.5403 H2O + Protein biosynthesis + 0.00280616 ACP + 0.00280616 Riboflavin + 0.00280616 NAD + 0.50987 Glycine + 0.120677 L-Tyrosine + DNA replication + 0.219088 L-Glutamate + 0.00280616 Calomide + 0.00280616 Mg + 0.00280616 Sulfate + 0.011024 dGTP + 0.00280616 Putrescine + 0.0210225 TTP + 0.00280616 FAD + 0.00280616 GSH + 0.00280616 BIOT + RNA transcription + 0.00280616 5-Methyltetrahydrofolate + 0.00280616 Cu2+ + 0.00280616 Siroheme + 0.00280616 Fe2+ + 0.241799 L-Isoleucine + 0.375389 L-Leucine + 0.00280616 FMN + 0.184355 L-Proline + 0.135407 GTP + 0.00280616 10-Formyltetrahydrofolate + 0.0311453 Phosphatidylglycerol dioctadecanoyl + 0.00280616 Co2+ + 0.427934 L-Alanine + 0.00280616 UDP-N-acetylglucosamine + 0.0472019 L-Tryptophan + 0.00280616 TPP + 0.352233 L-Valine + 0.00280616 Ca2+ + 0.179456 L-Serine + 0.0250106 core oligosaccharide lipid A + 0.00280616 CoA + 0.127801 L-Methionine + 0.0311453 Stearoylcardiolipin (B. subtilis) + 0.219088 L-Glutamine + 0.0792636 L-Histidine + 0.00280616 NADP + 0.00280616 Menaquinone 8 + 0.00280616 fe3 + 0.154519 L-Phenylalanine + 0.246697 L-Arginine + 0.00280616 Zn2+ + 0.00280616 2-Demethylmenaquinone 8 + 0.200831 L-Asparagine + 0.00280616 Mn2+ + 40.1102 ATP + 0.0250106 Peptidoglycan polymer (n subunits) + 0.00280616 Heme + 0.0761465 L-Cysteine + 0.200831 L-Aspartate + 0.00280616 Spermidine + 0.00280616 K+ + 0.0250106 Bactoprenyl diphosphate + 0.00280616 S-Adenosyl-L-methionine + 0.211073 L-Threonine + 0.00280616 Pyridoxal phosphate + 0.0311453 phosphatidylethanolamine dioctadecanoyl + 0.00280616 Cl- + 0.0908319 UTP + 0.0210225 dATP + 0.0841036 CTP => Biomass + 40 ADP + 39.9972 Phosphate + 0.0250106 Peptidoglycan polymer (n-1 subunits) + 0.00280616 apo-ACP + 40 H+ + 0.484611 PPi + 0.00280616 Cobinamide + 0.00280616 Dimethylbenzimidazole